One subsystem of v7_tac125_gg_growth_bounds (mdziurzynski/tac125_to_pytfa), a genome-scale metabolic model of an organism or community that the file does not name: 9 reactions and 12 genes.
The model file names no subsystems; reactions are grouped by the subsystem or pathway that their identifiers have in BiGG, VMH, KEGG or MetaCyc, so a group may be only a fragment of its pathway.

- Oxaloacetate + H+ => CO2 + Pyruvate in the cytosol. Oxaloacetate carboxy-lyase (EC 4.1.1.3), encoded by PSHA_RS02640 and PSHA_RS02635 and PSHA_RS02630.
- NAD + L-Malate <=> NADH + CO2 + Pyruvate in the cytosol. (S)-Malate:NADP+ oxidoreductase(oxaloacetate-decarboxylating) (EC 1.1.1.39), encoded by PSHA_RS07685.
- H2O + ATP + Pyruvate => Phosphate + AMP + Phosphoenolpyruvate + H+ in the cytosol. ATP:pyruvate,water phosphotransferase (EC 2.7.9.2), encoded by PSHA_RS17520.
- Phosphate + Oxaloacetate + 2 H+ <=> H2O + CO2 + Phosphoenolpyruvate in the cytosol. Orthophosphate:oxaloacetate carboxyl-lyase (phosphorylating) (EC 4.1.1.31), encoded by PSHA_RS16355.
- CoA + H+ + L-Malate <=> H2O + Acetyl-CoA + Glyoxalate in the cytosol. L-Malate glyoxylate-lyase (CoA-acetylating) (EC 4.1.3.2), encoded by PSHA_RS15155.
- NADP + L-Malate => NADPH + CO2 + Pyruvate in the cytosol. (S)-Malate:NADP+ oxidoreductase(oxaloacetate-decarboxylating) (EC 1.1.1.39), encoded by PSHA_RS13410.
- H2O + NAD + 2-Oxopropanal => NADH + Pyruvate + 2 H+ in the cytosol. Pyruvaldehyde:NAD+ oxidoreductase (EC 1.2.1.22, 1.2.1.23, 1.2.1.3), encoded by GapFill.
- GSH + 2-Oxopropanal <=> (R)-S-Lactoylglutathione in the cytosol. (R)-S-Lactoylglutathione methylglyoxal-lyase (isomerizing) (EC 4.4.1.5), encoded by PSHA_RS05435 or PSHA_RS07850.
- H2O + (R)-S-Lactoylglutathione => GSH + H+ + D-Lactate in the cytosol. S-(2-Hydroxyacyl)glutathione hydrolase (EC 3.1.2.6), encoded by PSHA_RS09730.

Genes: PSHA_RS02640, PSHA_RS02635, PSHA_RS02630, PSHA_RS05435, PSHA_RS07850, PSHA_RS15155, PSHA_RS07685, PSHA_RS09730, PSHA_RS13410, PSHA_RS16355, PSHA_RS17520, GapFill

Subsystem: Pyruvate metabolism